A KEGG organism pathway
Organism: Burkholderia humptydooensis 2002721687 (Prokaryotes > Bacteria > Betaproteobacteria > Burkholderia)
Projected from a reference pathway through KEGG orthologs, so not all of it need apply to this organism.

Reaction sequence 1
(1) Nitrate => Nitrite. Nitrite + Acceptor + H2O <=> Nitrate + Reduced acceptor (R00798, EC 1.7.99.-). Catalysed by nitrate reductase / nitrite oxidoreductase, alpha subunit: BW21_1473, BW21_5670; nitrate reductase / nitrite oxidoreductase, beta subunit: narH (BW21_1472), narH (BW21_5669); assimilatory nitrate reductase catalytic subunit: BW21_3387; nitrate reductase gamma subunit: narI (BW21_1470), narI (BW21_5667). Alternatively: Nitrate + Hydroquinone <=> Nitrite + Quinone + H2O (R09497, EC 1.7.5.1). Catalysed by nitrate reductase / nitrite oxidoreductase, alpha subunit: BW21_1473, BW21_5670; nitrate reductase / nitrite oxidoreductase, beta subunit: narH; nitrate reductase gamma subunit: narI.
(2) Nitrite => Ammonia. Ammonia + 3 NAD+ + 2 H2O <=> Nitrite + 3 NADH + 3 H+ (R00787, EC 1.7.1.15, 1.7.1.4). Catalysed by nitrite reductase (NADH) large subunit: nirB (BW21_5737); nitrite reductase (NADH) small subunit: nirD (BW21_5736); nitrite reductase [NAD(P)H] small subunit: nirD (BW21_3386); nitrite reductase [NAD(P)H] large subunit: nirB (BW21_3385).

Reaction sequence 2 (genes listed for only part of it)
(1) Nitrate => Nitrite. Reaction R00798 (BW21_1473, BW21_5670, narH, BW21_3387, narI), as in step 1 of reaction sequence 1.
(2) Nitrite => Nitric oxide. Nitric oxide + H2O + Ferricytochrome c <=> Nitrite + Ferrocytochrome c + H+ (R00783, EC 1.7.2.1). Catalysed by nitrite reductase (NO-forming): nirK (BW21_5966). Alternatively: Nitric oxide + H2O + Oxidized azurin <=> Nitrite + Reduced azurin + H+ (R00785, EC 1.7.2.1). Catalysed by nitrite reductase (NO-forming): nirK.
(3) Nitric oxide => Nitrous oxide. 2 Nitric oxide + 2 Ferrocytochrome c + 2 H+ <=> Nitrous oxide + 2 Ferricytochrome c + H2O (R00294, EC 1.7.2.5). Catalysed by nitric oxide reductase subunit B: BW21_1431.
(4) Nitrous oxide => Nitrogen. Reaction R02804. No gene is listed for this step.

This pathway is Nitrogen cycle - Burkholderia humptydooensis 2002721687.
KEGG pathway bul01310
Class: Pathway map

Modules complete in this genome
- Assimilatory nitrate reduction, nitrate => ammonia (M00531)
- Dissimilatory nitrate reduction, nitrate => ammonia (M00530)
